One subsystem of reduced_model_S24 (LewisLabUCSD/iCHO3K), a genome-scale metabolic model of an organism or community that the file does not name: 3 reactions and 2 genes.

1. C8:0 acylcarnitine transport to mitochondria
   octanoyl carnitine [cytosol] => octanoyl carnitine [mitochondrion]
   Genes: Slc25a20

2. carnitine O-acetyltransferase, EC 2.3.1.7
   acetyl-coa + l-carnitine <=> coenzyme a + o acetylcarnitine c9h17no4  (cytosol)
   Genes: Crat

3. Malonyl carnitine transport into mitochondria
   Malonylcarnitine [cytosol] => Malonylcarnitine [mitochondrion]
   Genes: Slc25a20

Subsystem: CARNITINE SHUTTLE